A KEGG organism pathway
Organism: Prevotella fusca (Prokaryotes > Bacteria > Bacteroidota > Prevotella)
Genes are placed on KEGG's reference pathway by orthology. The organism may not use every step.

[Reactions]
Nitrite => Ammonia. Ammonia + 2 H2O + 6 Ferricytochrome c <=> Nitrite + 6 Ferrocytochrome c + 6 H+ (R05712, EC 1.7.2.2). Catalysed by nitrite reductase (cytochrome c-552): nrfA (ADJ77_02685); cytochrome c nitrite reductase small subunit: ADJ77_02680.

The pathway described above: Nitrogen cycle - Prevotella fusca
KEGG pathway pfus01310
Class: Pathway map
